The Consensus Genome-Scale Metabolic Model of Yeast (hongzhonglu/digital_cell_course): C5-branched dibasic acid metabolism
Organism: Saccharomyces cerevisiae S288C
3 reactions and 2 genes.

reaction | equation | compartment | EC | gene rule | PMID
r_0668: itaconate-CoA ligase (ADP-forming) | ATP + CoA + itaconate <-> ADP + itaconyl-CoA + phosphate | mitochondrion | 6.2.1.5 | LSC2 and LSC1 | 9874242
r_1008: spontaneous cis-aconitate(3-) to trans-aconitate | cis-aconitate <-> trans-aconitate | mitochondrion | - | - | 11329290
r_1009: spontaneous cis-aconitate(3-) to trans-aconitate | cis-aconitate <-> trans-aconitate | cytoplasm | - | - | 11329290

Genes: LSC2, LSC1